KBase model GCF_000831645.3: Peptidoglycan biosynthesis
Organism: Companilactobacillus heilongjiangensis
7 reactions and 4 genes.
The model file names no subsystems; reactions are grouped by the subsystem or pathway that their identifiers have in BiGG, VMH, KEGG or MetaCyc, so a group may be only a fragment of its pathway.

reaction | equation | compartment | EC | gene rule | PMID
rxn03901_c0: Undecaprenyl-diphosphate phosphohydrolase | H2O + Bactoprenyl diphosphate → Phosphate + 2 H+ + Undecaprenylphosphate | cytosol | 3.6.1.27 | JP39_RS08180 | -
rxn03903_c0: UDPMurAc(oyl-L-Ala-D-gamma-Glu-L-Lys-D-Ala-D-Ala):undecaprenyl-phosphate phospho-N-acetylmuramoyl-pentapeptide-transferase | Undecaprenylphosphate + UDPMurAc(oyl-L-Ala-D-gamma-Glu-L-Lys-D-Ala-D-Ala) ⇌ UMP + MurAc(oyl-L-Ala-D-gamma-Glu-L-Lys-D-Ala-D-Ala)-diphospho- undecaprenol | cytosol | 2.7.8.13 | JP39_RS04630 | -
rxn03904_c0: UDP-N-acetylmuramoyl-L-alanyl-gamma-D-glutamyl-meso-2,6-diaminopimeloyl-D-alanyl-D-alanine:undecaprenyl-phosphate phospho-N-acetylmuramoyl-pentapeptide-transferase | Undecaprenylphosphate + UDP-N-acetylmuramoyl-L-alanyl-D-glutamyl-6-carboxy-L-lysyl-D-alanyl- D-alanine ⇌ UMP + Undecaprenyl-diphospho-N-acetylmuramoyl-L-alanyl-D-glutamyl-meso-2-6-diaminopimeloyl-D-alanyl-D-alanine | cytosol | 2.7.8.13 | JP39_RS04630 | -
rxn03408_c0: UDP-N-acetyl-D-glucosamine:undecaprenyl-diphospho-N-acetylmuramoyl-L-alanyl-gamma-D-glutamyl-meso-2,6-diaminopimeloyl-D-alanyl-D-alanine 4-beta-N-acetylglucosaminlytransferase | UDP-N-acetylglucosamine + Undecaprenyl-diphospho-N-acetylmuramoyl-L-alanyl-D-glutamyl-meso-2-6-diaminopimeloyl-D-alanyl-D-alanine ⇌ UDP + Undecaprenyl-diphospho-N-acetylmuramoyl--N-acetylglucosamine-L-ala-D-glu-meso-2-6-diaminopimeloyl-D-ala-D-ala | cytosol | 2.4.1.227 | JP39_RS04640 | -
rxn03409_c0: Undecaprenyl-diphospho-N-acetylmuramoyl-(N-acetylglucosamine)- | ATP + NH3 + Undecaprenyl-diphospho-N-acetylmuramoyl--N-acetylglucosamine-L-ala-D-glu-meso-2-6-diaminopimeloyl-D-ala-D-ala → ADP + Phosphate + H+ + Undecaprenyl-diphospho-N-acetylmuramoyl-(N-acetylglucosamine)-L-alanyl-D-glutaminyl-meso-2,6-diaminopimeloyl-D-alanyl-D-alanine | cytosol | 6.3.1.2 | JP39_RS07510 | -
rxn03933_c0: UDP-N-acetyl-D-glucosamine:N-acetyl-alpha-D-muramyl(oyl-L-Ala-gamma-D-Glu-L-Lys-D-Ala-D-Ala)-diphosphoundecaprenol 4-beta-N-acetylglucosaminlytransferase | UDP-N-acetylglucosamine + MurAc(oyl-L-Ala-D-gamma-Glu-L-Lys-D-Ala-D-Ala)-diphospho- undecaprenol ⇌ UDP + Undecaprenyl-diphospho-N-acetylmuramoyl-(N-acetylglucosamine)-L-alanyl-gamma-D-glutamyl-L-lysyl-D-alanyl-D-alanine | cytosol | 2.4.1.227 | JP39_RS04640 | -
rxn03407_c0: Undecaprenyl-diphospho-N-acetylmuramoyl-(N-acetylglucosamine)-L-alanyl-gamma-D-glutamyl-L-lysyl-D-alanyl-D-alanine:ammonia ligase (ADP-forming) | ATP + NH3 + Undecaprenyl-diphospho-N-acetylmuramoyl-(N-acetylglucosamine)-L-alanyl-gamma-D-glutamyl-L-lysyl-D-alanyl-D-alanine → ADP + Phosphate + H+ + Undecaprenyl-diphospho-N-acetylmuramoyl-(N-acetylglucosamine)-L-alanyl-D-isoglutaminyl-L-lysyl-D-alanyl-D-alanine | cytosol | 6.3.5.- | JP39_RS07510 | -